One subsystem of AGORA2 Campylobacter coli LMG 23342, a genome-scale metabolic model of Campylobacter coli LMG 23342, version 2.01: 4 reactions and 5 genes.

1. Retinol Dehydrogenase (All-Trans), EC 1.1.1.1, 1.1.1.105
   NAD+ + All-trans-Retinol <=> H+ + NADH + All-trans-Retinal  (cytosol)
   Genes: WP_002832443.1 or CCO78_RS00435

2. Retinol Isomerase (11-Cis), EC 5.2.1.7
   All-trans-Retinol <=> 11-cis-retinol  (cytosol)
   Genes: WP_002779151.1

3. Long-Chain-Alcohol O-Fatty-Acyltransferase, EC 2.3.1.75, 2.3.1.76, 2.3.1.135
   Palmitoyl-CoA (n-C16:0CoA) + 11-cis-retinol <=> 11-Cis-Retinyl-Palmitate + CoA  (cytosol)
   Genes: CCO78_RS06205 or WP_002784232.1

4. Acyl-CoA:retinol O-acyltransferase
   Acyl coenzyme A + All-trans-Retinol <=> Retinyl Ester + CoA + H+  (cytosol)
   Genes: CCO78_RS06205 or WP_002784232.1

Subsystem: Vitamin A metabolism